One subsystem of IAI1 (PaulineGHG/aucomana), a genome-scale metabolic model of an organism or community that the file does not name: 3 reactions and 10 genes.

- ATP + acetate <-> ADP + acetyl phosphate in the cytosol. phosphoribosylglycinamide formyltransferase 2, encoded by (ECIAI1_2371) or (ECIAI1_3264) or (ECIAI1_1922).
- phosphate + acetyl-CoA <-> acetyl phosphate + coenzyme A in the cytosol. phosphate acetyltransferase, encoded by (ECIAI1_2506) or (ECIAI1_2372) or (ECIAI1_2591) or (ECIAI1_2511).
- pyruvate + coenzyme A + NAD+ -> acetyl-CoA + CO2 + NADH in the cytosol. pyruvate dehydrogenase, d, encoded by (ECIAI1_0911) or (ECIAI1_0113) or (ECIAI1_0112).

Genes: ECIAI1_2371, ECIAI1_3264, ECIAI1_1922, ECIAI1_2506, ECIAI1_2372, ECIAI1_2591, ECIAI1_2511, ECIAI1_0911, ECIAI1_0113, ECIAI1_0112

Subsystem: pyruvate fermentation to acetate II